L-idonate degradation in an organism or community that the file does not name
Subsystem of unknown_taxon_SEED_model (freiburgermsu/CommScores), a genome-scale metabolic model of an organism or community that the file does not name. It holds 3 reactions and 4 genes.
The model file names no subsystems; reactions are grouped by the subsystem or pathway that their identifiers have in BiGG, VMH, KEGG or MetaCyc, so a group may be only a fragment of its pathway.

reaction | equation | compartment | EC | gene rule | PMID
rxn01278_c0: D-Gluconate:NADP+ 5-oxidoreductase | NADP + GLCN <=> NADPH + H+ + 5-Dehydrogluconate | cytosol | 1.1.1.69 | PK_S18_assembly.RAST.CDS.2098 or PK_S18_assembly.RAST.CDS.2098_mRNA | -
rxn03954_c0: L-Idonate:NADP oxidoreductase | NADP + L-Idonate <=> NADPH + H+ + 5-Dehydrogluconate | cytosol | 1.1.1.128, 1.1.1.264 | PK_S18_assembly.RAST.CDS.2099 or PK_S18_assembly.RAST.CDS.2099_mRNA | -
rxn03953_c0: L-Idonate:NAD oxidoreductase | NAD + L-Idonate <=> NADH + H+ + 5-Dehydrogluconate | cytosol | 1.1.1.264, 1.1.1.366 | PK_S18_assembly.RAST.CDS.2099 or PK_S18_assembly.RAST.CDS.2099_mRNA | -